Path2Models BMID000000141821: Biosynthesis of unsaturated fatty acids
Organism: Salmonella schwarzengrund (strain CVM19633)
10 reactions and 15 genes.
The model assigns no subsystems; reactions are grouped by the KEGG pathway of their KEGG reaction, so a group may be only a fragment of its pathway. Arrows are two-way because the pipeline did not curate directions.

1. R07765, EC 1.3.1.93
   H(+) + NADH(2-) + (2E)-Octadecenoyl-[acp] ⇌ Octadecanoyl-[acyl-carrier protein] + NAD(+)  (intracellular)
   Genes: SeSA_A1828 or SeSA_A1665
   KEGG R07765

2. R07764, EC 4.2.1.134
   H2O + (2E)-Octadecenoyl-[acp] ⇌ 3-Hydroxyoctadecanoyl-[acp]  (intracellular)
   Genes: SeSA_A0253
   KEGG R07764

3. R07763, EC 1.1.1.100
   H(+) + 3-Oxostearoyl-[acp] + NADPH ⇌ 3-Hydroxyoctadecanoyl-[acp] + NADP(+)  (intracellular)
   Genes: SeSA_A1265
   KEGG R07763

4. R07759, EC 1.1.1.-, 1.1.1.211, 1.1.1.330
   H(+) + 3-oxooctadecanoyl-CoA(4-) + NADPH ⇌ 3-hydroxyoctadecanoyl-CoA(4-) + NADP(+)  (intracellular)
   Genes: SeSA_A1265
   KEGG R07759

5. R07762, EC 2.3.1.179, 2.3.1.199, 2.3.1.41
   CO(2) + 3-Oxostearoyl-[acp] + holo-[acyl-carrier protein] ⇌ carboxyacetyl-[acyl-carrier protein] + palmitoyl-[acyl-carrier protein]  (intracellular)
   Genes: SeSA_A1267 or SeSA_A2607
   KEGG R07762

6. R07951, EC 4.2.1.-
   H2O + (2E,6Z,9Z,12Z,15Z,18Z)-Tetracosahexa-2,6,9,12,15,18-enoyl-CoA ⇌ (6Z,9Z,12Z,15Z,18Z)-3-Hydroxytetracosapenta-6,9,12,15,18-enoyl-CoA  (intracellular)
   Genes: SeSA_A2617 or SeSA_A4190
   KEGG R07951

7. Palmitoyl-CoA hydrolase, EC 3.1.2.2, 3.1.2.22
   H2O + palmitoyl-CoA ⇌ H(+) + palmitate + CoA  (intracellular)
   Genes: SeSA_A1869 or SeSA_A0524 or SeSA_A0571 or SeSA_A1961 or MetaCyc_GH9O_671_MONOMER or MetaCyc_GH9O_1506_MONOMER or MetaCyc_GH9O_2778_MONOMER
   KEGG R01274

8. Stearoyl-CoA hydrolase, EC 3.1.2.2, 3.1.2.20
   H2O + stearoyl-CoA(4-) ⇌ H(+) + CoA + stearate  (intracellular)
   Genes: SeSA_A0524 or SeSA_A0571
   KEGG R08174

9. Oleoyl-CoA hydrolase, EC 3.1.2.-, 3.1.2.2, 3.1.2.20
   H2O + oleoyl-CoA(4-) ⇌ H(+) + CoA + oleate  (intracellular)
   Genes: SeSA_A0524 or SeSA_A0571
   KEGG R08176

10. R07935, EC 4.2.1.-, 4.2.1.74
   H2O + (2E,6Z,9Z,12Z,15Z,18Z,21Z)-Tetracosahepta-2,6,9,12,15,18,21-enoyl- CoA ⇌ (6Z,9Z,12Z,15Z,18Z,21Z)-3-Hydroxytetracosahexa-6,9,12,15,18,21- enoyl-CoA  (intracellular)
   Genes: SeSA_A2617 or SeSA_A4190
   KEGG R07935